A KEGG organism pathway
Organism: Bacillus sp. B25(2016b) (Prokaryotes > Bacteria > Bacilli > Bacillus)
Derived from the reference map by orthology, which does not show that the pathway is active here.
Only part of this genome's gene assignments is listed here.

## Reactions
  D-Glucose 1-phosphate => UDP-glucose. UTP + D-Glucose 1-phosphate <=> Diphosphate + UDP-glucose (R00289, EC 2.7.7.9). Catalysed by UTP--glucose-1-phosphate uridylyltransferase: BAQ53_24735.

The pathway described above: Pentose and glucuronate interconversions - Bacillus sp. B25(2016b)
KEGG pathway babz00040
Class: Metabolism > Carbohydrate metabolism
